One subsystem of 1496.3066.PATRIC.KEGGprot.bhi (csbl/cdifficile_diet_interactions), a genome-scale metabolic model of an organism or community that the file does not name: 8 reactions and 25 genes.
The model file names no subsystems; reactions are grouped by the subsystem or pathway that their identifiers have in BiGG, VMH, KEGG or MetaCyc, so a group may be only a fragment of its pathway.
Gene identifiers with a prefix, such as cdf:CD630_21170, appear to be sequence matches in KEGG and can belong to other species.

1. Hydrogen selenide:NADP+ oxidoreductase, EC 1.8.1.-, 1.8.1.9
   Selenite + 3 NADPH + 4 H+ <=> Selenide + 3 H2O + 3 NADP  (cytosol)
   Genes: cdf:CD630_21170 or chy:CHY_0560 or mkr:MKOR_10210 or cdf:CD630_23560 or psor:RSJ16_02515 or pdc:CDIF630_01876 or mcht:MCHIJ_41150

2. Selenide,Water Dikinase, EC 2.7.9.3
   H2O + ATP + Selenide <=> Phosphate + AMP + H+ + Selenophosphate  (cytosol)
   Genes: cdf:CD630_24960

3. Selenocysteine synthase, EC 2.9.1.1
   Selenophosphate + L-Seryl-tRNA(Sec) <=> L-Selenocysteinyl-tRNA(Sec) + Phosphate + 2 H+  (cytosol)
   Genes: pdc:CDIF630_02742 or cdf:CD630_36420

4. methaneselenol:NADP+ oxidoreductase, EC 1.8.1.9
   Methylselenic acid + 2 NADPH + 3 H+ <=> Methaneselenol + 2 H2O + 2 NADP  (cytosol)
   Genes: cdf:CD630_21170 or chy:CHY_0560 or mkr:MKOR_10210 or cdf:CD630_23560 or psor:RSJ16_02515 or pdc:CDIF630_01876 or mcht:MCHIJ_41150

5. Selenomethionine methanethiol-lyase (deaminating), EC 4.4.1.1, 4.4.1.11
   Selenomethionine + H2O <=> Methaneselenol + NH3 + 2-Oxobutyrate  (cytosol)
   Genes: cdf:CD630_35770 or cbi:CLJ_B0032

6. Selenocystathionine L-homocysteine-lyase (deaminating), EC 4.4.1.8
   Selenocystathionine + H2O <=> Selenohomocysteine + NH3 + Pyruvate  (cytosol)
   Genes: cdf:CD630_24840 or cdf:CD630_27330 or cdf:CD630_26960 or fpe:Ferpe_0257 or cdf:CD630_34410

7. 5-methyltetrahydropteroyltri-L-glutamate:L-selenohomocysteine Se-methyltransferase, EC 2.1.1.13, 2.1.1.14
   5-Methyltetrahydropteroyltri-L-glutamate + Selenohomocysteine <=> Tetrahydropteroyltri-L-glutamate + Selenomethionine  (cytosol)
   Genes: eel:EUBELI_01383 or cdf:CD630_35960

8. ATP:selenate adenylyltransferase, EC 2.7.7.4
   Selenate + ATP <=> Adenylylselenate + PPi  (cytosol)
   Genes: ebi:EbC_35320 or pmob:HG718_01310 or age:AA314_06455 or siw:GH266_22410 or dvn:HQ394_03370 or cace:CACET_c13400

Subsystem: Selenocompound metabolism